One subsystem of Mycobacterium_tuberculosis_H37Rv_SEED_model (yw595/SEED), a genome-scale metabolic model of Mycobacterium tuberculosis H37Rv: 5 reactions and 5 genes.

1. D-Glyceraldehyde-3-phosphate:NAD+ oxidoreductase(phosphorylating), EC 1.2.1.13
   NAD + Phosphate + Glyceraldehyde3-phosphate ⇌ NADH + 1,3-Bisphospho-D-glycerate  (cytosol)
   Genes: peg.1438

2. ATP:3-phospho-D-glycerate 1-phosphotransferase, EC 2.7.2.3
   ATP + H+ + 3-Phosphoglycerate ⇌ ADP + 1,3-Bisphospho-D-glycerate  (cytosol)
   Genes: peg.1439

3. 2-Phospho-D-glycerate 2,3-phosphomutase, EC 5.4.2.4
   2-Phospho-D-glycerate ⇌ 3-Phosphoglycerate  (cytosol)
   Genes: peg.489

4. 2-Phospho-D-glycerate hydro-lyase, EC 4.2.1.11
   2-Phospho-D-glycerate ⇌ H2O + Phosphoenolpyruvate  (cytosol)
   Genes: peg.1025

5. D-Fructose-1,6-bisphosphate 1-phosphohydrolase, EC 3.1.3.11
   H2O + D-fructose-1,6-bisphosphate → Phosphate + H+ + D-fructose-6-phosphate  (cytosol)
   Genes: peg.1101

Genes: peg.1438, peg.489, peg.1025, peg.1439, peg.1101

Subsystem: Glycolysis and Gluconeogenesis